AGORA2 Acinetobacter baumannii 6013150: Alanine and aspartate metabolism
Organism: Acinetobacter baumannii 6013150
10 reactions and 14 genes.

reaction | equation | compartment | EC | gene rule | PMID
ALAR: Alanine Racemase | L-alanine ⇌ D-alanine | cytosol | 5.1.1.1 | Acinetobacter_baumannii_6013150__.RAST.CDS.545 or Acinetobacter_baumannii_6013150__.RAST.CDS.2389 | -
ALAALA: D-alanine--D-alanine ligase (EC 6.3.2.4) | 2 D-alanine + ATP → ADP + D-Alanyl-D-alanine + H+ + phosphate | cytosol | 6.3.2.4 | - | -
DAAD: D-Amino acid dehydrogenase | D-alanine + FAD + H2O → FADH2 + Ammonium + Pyruvate | cytosol | 1.4.99.1 | Acinetobacter_baumannii_6013150__.RAST.CDS.1775 or Acinetobacter_baumannii_6013150__.RAST.CDS.2390 | -
L_ALAOPAT: ala-L[c]:3-oxopropanoate aminotransferase | 2-methyl-3-oxopropanoate + L-alanine ⇌ (S)-3-aminoisobutyric acid + Pyruvate | cytosol | 2.6.1.18 | Acinetobacter_baumannii_6013150__.RAST.CDS.3233 | -
ARGSL: Argininosuccinate Lyase | N(omega)-(L-Arginino)succinate ⇌ L-arginine + Fumarate | cytosol | 4.3.2.1 | Acinetobacter_baumannii_6013150__.RAST.CDS.1023 | -
ARGSS: Argininosuccinate Synthase | L-aspartate + ATP + L-citrulline → AMP + N(omega)-(L-Arginino)succinate + H+ + Diphosphate | cytosol | 6.3.4.5 | Acinetobacter_baumannii_6013150__.RAST.CDS.2954 | -
ASNS1: Asparagine Synthase (Glutamine-Hydrolysing) | L-aspartate + ATP + L-glutamine + H2O → AMP + L-asparagine + L-glutamate + H+ + Diphosphate | cytosol | 6.3.5.4 | - | -
r0127: L-Asparagine Amidohydrolase / Cyanoamino Acid Metabolism / Nitrogen Metabolism Ec:3.5.1.1 Ec:3.5.1.38 | L-asparagine + H2O → L-aspartate + Ammonium | cytosol | 3.5.1.38 | Acinetobacter_baumannii_6013150__.RAST.CDS.3412 | -
ASPT: L-aspartase | L-aspartate → Fumarate + Ammonium | cytosol | 4.3.1.1 | Acinetobacter_baumannii_6013150__.RAST.CDS.2585 | -
ASPTA: Aspartate Transaminase | 2-Oxoglutarate + L-aspartate ⇌ L-glutamate + Oxaloacetate | cytosol | 2.6.1.1 | Acinetobacter_baumannii_6013150__.RAST.CDS.2674 or Acinetobacter_baumannii_6013150__.RAST.CDS.3414 or Acinetobacter_baumannii_6013150__.RAST.CDS.1129 or Acinetobacter_baumannii_6013150__.RAST.CDS.224 or Acinetobacter_baumannii_6013150__.RAST.CDS.1064 | -

Genes: Acinetobacter_baumannii_6013150__.RAST.CDS.545, Acinetobacter_baumannii_6013150__.RAST.CDS.2389, Acinetobacter_baumannii_6013150__.RAST.CDS.1023, Acinetobacter_baumannii_6013150__.RAST.CDS.2954, Acinetobacter_baumannii_6013150__.RAST.CDS.2585, Acinetobacter_baumannii_6013150__.RAST.CDS.2674, Acinetobacter_baumannii_6013150__.RAST.CDS.3414, Acinetobacter_baumannii_6013150__.RAST.CDS.1129, Acinetobacter_baumannii_6013150__.RAST.CDS.224, Acinetobacter_baumannii_6013150__.RAST.CDS.1064, Acinetobacter_baumannii_6013150__.RAST.CDS.1775, Acinetobacter_baumannii_6013150__.RAST.CDS.2390, Acinetobacter_baumannii_6013150__.RAST.CDS.3233, Acinetobacter_baumannii_6013150__.RAST.CDS.3412